Clostridioides_difficile_630_SEED_model (csbl/Jenior_CdifficileGENRE_2021): Terpenoid backbone biosynthesis
Organism: Clostridioides difficile 630
4 reactions.
The model file names no subsystems; reactions are grouped by the subsystem or pathway that their identifiers have in BiGG, VMH, KEGG or MetaCyc, so a group may be only a fragment of its pathway.

reaction | equation | compartment | EC | gene rule | PMID
rxn01466_c0: Geranyl-diphosphate:isopentenyl-diphosphate geranyltrans-transferase | H+ + PPi + Farnesyldiphosphate -> Geranyldiphosphate + Isopentenyldiphosphate | cytosol_0 | 2.5.1.10 | unknown gene | -
rxn09345_c0: Undecaprenyl diphosphate synthase | Farnesyldiphosphate + 8 Isopentenyldiphosphate -> 8 H+ + 8 PPi + Bactoprenyl diphosphate | cytosol_0 | 2.5.1.31 | unknown gene | -
rxn01213_c0: Dimethylallyl-diphosphate:isopentenyl-diphosphate | PPi + H+ + Geranyldiphosphate -> Isopentenyldiphosphate + DMAPP | cytosol_0 | 2.5.1.1 | unknown gene | -
rxn00830_c0: Isopentenyl-diphosphate delta3-delta2-isomerase | DMAPP -> Isopentenyldiphosphate | cytosol_0 | 5.3.3.2 | unknown gene | -